One subsystem of KBase model GCF_000005845.2, a genome-scale metabolic model of Escherichia coli str. K-12 substr. MG1655: 11 reactions and 12 genes.
The model file names no subsystems; reactions are grouped by the subsystem or pathway that their identifiers have in BiGG, VMH, KEGG or MetaCyc, so a group may be only a fragment of its pathway.

1. (S)-malate:NAD+ oxidoreductase, EC 1.1.1.299, 1.1.1.37
   NAD + L-Malate ⇌ NADH + Oxaloacetate + H+  (cytosol)
   Genes: mdh

2. acetyl-CoA:oxaloacetate C-acetyltransferase (thioester-hydrolysing), EC 2.3.3.1, 2.3.3.16, 2.3.3.3
   H2O + Acetyl-CoA + Oxaloacetate → CoA + H+ + Citrate  (cytosol)
   Genes: gltA

3. citrate hydro-lyase (cis-aconitate-forming), EC 4.2.1.3, 4.2.1.4
   Citrate ⇌ H2O + cis-Aconitate  (cytosol)
   Genes: acnB or acnA

4. isocitrate hydro-lyase (cis-aconitate-forming), EC 4.2.1.3
   Isocitrate ⇌ H2O + cis-Aconitate  (cytosol)
   Genes: acnB or acnA

5. Succinate:CoA ligase (ADP-forming), EC 6.2.1.5
   ATP + CoA + Succinate ⇌ ADP + Phosphate + Succinyl-CoA  (cytosol)
   Genes: sucD and sucC

6. succinyl-CoA:enzyme N6-(dihydrolipoyl)lysine S-succinyltransferase, EC 2.3.1.61
   Succinyl-CoA + Dihydrolipoamide ⇌ CoA + S-Succinyldihydrolipoamide  (cytosol)
   Genes: sucB

7. 3-Carboxy-1-hydroxypropyl-ThPP:lipoamde, EC 1.2.4.2
   Lipoamide + 3-Carboxy-1-hydroxypropyl-ThPP ⇌ TPP + S-Succinyldihydrolipoamide  (cytosol)
   Genes: sucA

8. 2-Oxoglutarate:Thiamin diphosphate 2-oxidoreductase(decarboxylating, EC 1.2.4.2
   2-Oxoglutarate + TPP + H+ → CO2 + 3-Carboxy-1-hydroxypropyl-ThPP  (cytosol)
   Genes: sucA

9. (S)-malate hydro-lyase (fumarate-forming), EC 4.2.1.2
   L-Malate ⇌ H2O + Fumarate  (cytosol)
   Genes: fumA or fumB or fumC

10. Isocitrate:NADP+ oxidoreductase (decarboxylating), EC 1.1.1.42
   NADP + Isocitrate ⇌ NADPH + H+ + Oxalosuccinate  (cytosol)
   Genes: icd

11. oxalosuccinate carboxy-lyase (2-oxoglutarate-forming), EC 1.1.1.42, 4.1.1.-
   H+ + Oxalosuccinate → CO2 + 2-Oxoglutarate  (cytosol)
   Genes: icd

Genes: icd, sucA, sucB, mdh, sucD, sucC, fumA, fumB, fumC, acnB, acnA, gltA

Subsystem: Citrate cycle (TCA cycle)